971.0 (lanl/friendlyNets): Pyrimidine metabolism
Organism: Pseudoselenomonas ruminantium
58 reactions and 36 genes.
The model file names no subsystems; reactions are grouped by the subsystem or pathway that their identifiers have in BiGG, VMH, KEGG or MetaCyc, so a group may be only a fragment of its pathway.

reaction | equation | compartment | EC | gene rule | PMID
rxn00364_c0: ATP:CMP phosphotransferase | ATP + CMP + H+ ⇌ ADP + CDP | cytosol | 2.7.4.14, 2.7.4.25 | SFB07161.1 or SFA74056.1 or SFA90257.1 | -
rxn00409_c0: ATP:CDP phosphotransferase | ATP + CDP ⇌ ADP + CTP | cytosol | 2.7.4.6 | SFA69336.1 | -
rxn05235_c0: 2'-Deoxyuridine 5'-triphosphate:oxydized-thioredoxin 2'-oxidoreductase | trdrd + CTP → trdox + H2O + dCTP | cytosol | 1.17.4.2 | SFA82188.1 or SFA94477.1 | -
rxn01673_c0: ATP:dCDP phosphotransferase | dCDP + ATP ⇌ dCTP + ADP | cytosol | 2.7.4.6 | SFA69336.1 | -
rxn01705_c0: dCTP:cytidine 5'-phosphotransferase | Cytidine + dCTP ⇌ CMP + H+ + dCDP | cytosol | 2.7.1.48 | SFA68781.1 or SFA76942.1 | -
rxn01219_c0: ATP:dCMP phosphotransferase | dCMP + ATP + H+ ⇌ ADP + dCDP | cytosol | 2.7.4.14, 2.7.4.25 | SFB07161.1 or SFA74056.1 or SFA90257.1 | -
rxn01674_c0: dCTP:uridine 5'-phosphotransferase | Uridine + dCTP ⇌ H+ + UMP + dCDP | cytosol | 2.7.1.48 | SFA68781.1 or SFA76942.1 | -
rxn01129_c0: dATP:uridine 5'-phosphotransferase | dATP + Uridine ⇌ dADP + H+ + UMP | cytosol | 2.7.1.48 | SFA68781.1 or SFA76942.1 | -
rxn00708_c0: Uridine 5'-monophosphate phosphohydrolase | H2O + UMP → Phosphate + Uridine | cytosol | 3.1.3.5 | SFB01865.1 or SFB15267.1 or SFA68860.1 | -
rxn01516_c0: dTTP:uridine 5'-phosphotransferase | Uridine + TTP → H+ + UMP + dTDP | cytosol | 2.7.1.48 | SFA68781.1 or SFA76942.1 | -
rxn01370_c0: dGTP:uridine 5'-phosphotransferase | dGTP + Uridine ⇌ H+ + UMP + dGDP | cytosol | 2.7.1.48 | SFA68781.1 or SFA76942.1 | -
rxn00119_c0: ATP:UMP phosphotransferase | ATP + H+ + UMP ⇌ ADP + UDP | cytosol | 2.7.4.14, 2.7.4.22, 2.7.4.4 | SFA95296.1 | -
rxn01679_c0: dUTP:uridine 5'-phosphotransferase | Uridine + dUTP ⇌ H+ + UMP + dUDP | cytosol | 2.7.1.48 | SFA68781.1 or SFA76942.1 | -
rxn00715_c0: ITP:uridine 5'-phosphotransferase | ITP + Uridine ⇌ H+ + IDP + UMP | cytosol | 2.7.1.48 | SFA76942.1 | -
rxn00707_c0: ITP:cytidine 5'-phosphotransferase | ITP + Cytidine ⇌ IDP + CMP + H+ | cytosol | 2.7.1.48 | SFA76942.1 | -
rxn01706_c0: dUTP:cytidine 5'-phosphotransferase | dUTP + Cytidine ⇌ dUDP + CMP + H+ | cytosol | 2.7.1.48 | SFA68781.1 or SFA76942.1 | -
rxn01678_c0: ATP:dUDP phosphotransferase | ATP + dUDP ⇌ ADP + dUTP | cytosol | 2.7.4.6 | SFA69336.1 | -
rxn01519_c0: dUTP nucleotidohydrolase | H2O + dUTP → PPi + 2 H+ + dUMP | cytosol | 3.6.1.19, 3.6.1.23 | SFB08665.1 or SFB10411.1 | -
rxn01517_c0: ATP:dUMP phosphotransferase | ATP + H+ + dUMP ⇌ ADP + dUDP | cytosol | 2.7.4.4, 2.7.4.9 | SFA83683.1 | -
rxn01521_c0: 2'-Deoxyuridine 5'-monophosphate phosphohydrolase | H2O + dUMP → Phosphate + Deoxyuridine | cytosol | 3.1.3.5 | SFA68860.1 or SFB01865.1 or SFA68860.1 or SFB15267.1 | -
rxn01799_c0: deoxyuridine:orthophosphate 2-deoxy-D-ribosyltransferase | Phosphate + Deoxyuridine ⇌ Uracil + deoxyribose-1-phosphate | cytosol | 2.4.2.1, 2.4.2.23, 2.4.2.3 | SFA82246.1 or SFA95686.1 | -
rxn00719_c0: 5,6-Dihydrouracil:NAD+ oxidoreductase | Hydrouracil + NAD ⇌ Uracil + NADH + H+ | cytosol | 1.3.1.1 | SFB02212.1 | -
rxn00711_c0: UMP:diphosphate phospho-alpha-D-ribosyltransferase | Uracil + PRPP → PPi + H+ + UMP | cytosol | 2.4.2.9 | SFB08428.1 and SFB04413.1 | -
rxn01366_c0: Uridine:phosphate alpha-D-ribosyltransferase | Phosphate + Uridine ⇌ Uracil + Ribose 1-phosphate | cytosol | 2.4.2.2, 2.4.2.3 | SFA82246.1 | -
rxn01648_c0: Cytidine:orthophosphate alpha-D-ribosyltransferase | Phosphate + Cytidine ⇌ Cytosine + Ribose 1-phosphate | cytosol | 2.4.2.2 | SFA82246.1 | -
rxn01146_c0: thymidine:phosphate deoxy-alpha-D-ribosyltransferase | Thymidine + Phosphate ⇌ Thymine + deoxyribose-1-phosphate | cytosol | 2.4.2.2, 2.4.2.4 | SFA82246.1 | -
rxn04464_c0: 5,10-methylenetetrahydrofolate,NADPH:dUMP C-methyltransferase | 5-10-Methylenetetrahydrofolate + dUMP + FADH2 → FAD + H+ + Tetrahydrofolate + dTMP | cytosol | 2.1.1.148 | - | -
rxn01145_c0: Thymidylate 5'-phosphohydrolase | dTMP + H2O → Phosphate + Thymidine | cytosol | 3.1.3.35, 3.1.3.5 | SFA68860.1 or SFB01865.1 or SFB15267.1 | -
rxn01513_c0: ATP:dTMP phosphotransferase | ATP + H+ + dTMP ⇌ ADP + dTDP | cytosol | 2.7.4.12, 2.7.4.13, 2.7.4.9 | SFA83683.1 | -
rxn01512_c0: ATP:dTDP phosphotransferase | ATP + dTDP ⇌ ADP + TTP | cytosol | 2.7.4.6 | SFA69336.1 | -
rxn01515_c0: dTTP:cytidine 5'-phosphotransferase | TTP + Cytidine → CMP + H+ + dTDP | cytosol | 2.7.1.48 | SFA68781.1 or SFA76942.1 | -
rxn01510_c0: dGTP:cytidine 5'-phosphotransferase | dGTP + Cytidine ⇌ CMP + H+ + dGDP | cytosol | 2.7.1.48 | SFA68781.1 or SFA76942.1 | -
rxn00712_c0: UTP:uridine 5'-phosphotransferase | UTP + Uridine → UDP + H+ + UMP | cytosol | 2.7.1.48 | SFA68781.1 or SFA76942.1 | -
rxn00713_c0: GTP:uridine 5'-phosphotransferase | GTP + Uridine → GDP + H+ + UMP | cytosol | 2.7.1.48 | SFA76942.1 | -
rxn00709_c0: ATP:uridine 5'-phosphotransferase | ATP + Uridine → ADP + H+ + UMP | cytosol | 2.7.1.48 | SFA76942.1 | -
rxn01128_c0: dATP:cytidine 5'-phosphotransferase | dATP + Cytidine ⇌ CMP + H+ + dADP | cytosol | 2.7.1.48 | SFA68781.1 or SFA76942.1 | -
rxn05289_c0: NADPH:oxidized-thioredoxin oxidoreductase | NADPH + H+ + trdox ⇌ NADP + trdrd | cytosol | 1.6.4.5, 1.8.1.9 | SFB03851.1 or SFA76612.1 or SFA78267.1 | -
rxn05236_c0: 2'-Deoxyuridine 5'-triphosphate:oxydized-thioredoxin 2'-oxidoreductase | UTP + trdrd → H2O + dUTP + trdox | cytosol | 1.17.4.2 | SFA82188.1 or SFA94477.1 | -
rxn00367_c0: CTP diphosphohydrolase (diphosphate-forming) | H2O + CTP → PPi + CMP + 2 H+ | cytosol | 3.6.1.-, 3.6.1.65, 3.6.1.8 | SFB16060.1 or SFA95899.1 | -
rxn00107_c0: ATP:2'-deoxy-5-hydroxymethylcytidine-5'-diphosphate phosphotransferase | 2'-Deoxy-5-hydroxymethylcytidine-5'-diphosphate + ATP → 2'-Deoxy-5-hydroxymethylcytidine-5'-triphosphate + ADP | cytosol | 2.7.4.6 | SFA69336.1 | -
rxn01218_c0: 2'-Deoxycytidine 5'-monophosphate phosphohydrolase | H2O + dCMP → Deoxycytidine + Phosphate | cytosol | 3.1.3.-, 3.1.3.5 | SFB15267.1 or SFB01865.1 or SFA68860.1 | -
rxn01800_c0: Deoxycytidine aminohydrolase | H2O + H+ + Deoxycytidine → Deoxyuridine + NH3 | cytosol | 3.5.4.14, 3.5.4.5 | SFA82259.1 | -
rxn01217_c0: dCMP aminohydrolase | H2O + H+ + dCMP → dUMP + NH3 | cytosol | 3.5.4.12 | SFA98648.1 | -
rxn01465_c0: (S)-Dihydroorotate amidohydrolase | S-Dihydroorotate + H2O ⇌ N-Carbamoyl-L-aspartate + H+ | cytosol | 3.5.2.3 | SFA73097.1 | -
rxn00363_c0: Cytidine-5'-monophosphate phosphohydrolase | H2O + CMP → Phosphate + Cytidine | cytosol | 3.1.3.5, 3.1.3.91 | SFA68860.1 or SFB01865.1 or SFB15267.1 | -
rxn00369_c0: GTP:cytidine 5'-phosphotransferase | GTP + Cytidine → GDP + CMP + H+ | cytosol | 2.7.1.-, 2.7.1.48 | SFA76942.1 | -
rxn00365_c0: ATP:cytidine 5'-phosphotransferase | ATP + Cytidine → ADP + CMP + H+ | cytosol | 2.7.1.-, 2.7.1.213, 2.7.1.48 | SFA76942.1 | -
rxn00368_c0: UTP:cytidine 5'-phosphotransferase | UTP + Cytidine → UDP + CMP + H+ | cytosol | 2.7.1.48 | SFA76942.1 | -
rxn01368_c0: Cytidine aminohydrolase | H2O + H+ + Cytidine → NH3 + Uridine | cytosol | 3.5.4.5 | SFA82259.1 | -
rxn00414_c0: hydrogen-carbonate:L-glutamine amido-ligase (ADP-forming, carbamate-phosphorylating) | H2O + 2 ATP + L-Glutamine + H2CO3 → 2 ADP + Phosphate + L-Glutamate + 2 H+ + Carbamoylphosphate | cytosol | 6.3.5.5 | SFA73122.1 and SFA73109.1 | -
rxn01018_c0: Carbamoyl-phosphate:L-aspartate carbamoyltransferase | L-Aspartate + Carbamoylphosphate → Phosphate + H+ + N-Carbamoyl-L-aspartate | cytosol | 2.1.3.2 | SFA73086.1 | -
rxn01361_c0: (S)-dihydroorotate:NAD+ oxidoreductase | NAD + S-Dihydroorotate ⇌ NADH + H+ + Orotate | cytosol | 1.3.1.14, 1.3.3.2 | SFA73143.1 or SFA73132.1 | -
rxn01362_c0: Orotidine-5'-phosphate:diphosphate phospho-alpha-D-ribosyl-transferase | Orotate + PRPP → PPi + H+ + Orotidylic acid | cytosol | 2.4.2.10 | SFA73166.1 | -
rxn00710_c0: orotidine-5'-phosphate carboxy-lyase (UMP-forming) | Orotidylic acid + H+ → UMP + CO2 | cytosol | 4.1.1.23 | SFA73156.1 | -
rxn00117_c0: ATP:UDP phosphotransferase | ATP + UDP ⇌ ADP + UTP | cytosol | 2.7.4.6 | SFA69336.1 | -
rxn00463_c0: Uridine triphosphate pyrophosphohydrolase | H2O + UTP → PPi + 2 H+ + UMP | cytosol | 3.6.1.19, 3.6.1.8 | SFB16060.1 or SFA95899.1 | -
rxn00412_c0: UTP:L-glutamine amido-ligase (ADP-forming) | H2O + ATP + L-Glutamine + UTP → ADP + Phosphate + L-Glutamate + CTP + 2 H+ | cytosol | 6.3.4.2 | SFA95870.1 | -
rxn00410_c0: UTP:ammonia ligase(ADP-forming) | ATP + NH3 + UTP → ADP + Phosphate + CTP + 2 H+ | cytosol | 6.3.4.2 | SFA95870.1 | -

Genes: SFB07161.1, SFA74056.1, SFA90257.1, SFA69336.1, SFA68781.1, SFA76942.1, SFB15267.1, SFB01865.1, SFA68860.1, SFA82188.1, SFA94477.1, SFA73156.1, SFA98648.1, SFA73166.1, SFA73097.1, SFB16060.1, SFA95899.1, SFA82246.1, SFB02212.1, SFB08428.1, SFB04413.1, SFA95870.1, SFA73086.1, SFA73122.1, SFA73109.1, SFA73143.1, SFA73132.1, SFA83683.1, SFA82259.1, SFA95296.1, SFA95686.1, SFB08665.1, SFB10411.1, SFB03851.1, SFA76612.1, SFA78267.1